De Novo Triacylglycerol Biosynthesis TG(18:1(11Z)/14:0/18:3(9Z,12Z,15Z)) (SMP0154706)

Organism: Bos taurus
Category: Metabolite Pathway / Metabolic
Propagated by homology from SMP0021674

Reactions among these elements
1. Dihydroxyacetone phosphate + NADH => Glycerol 3-phosphate + NAD; catalyst: Glycerol-3-phosphate dehydrogenase [NAD(+)], cytoplasmic (GPD1)
2. cis-Vaccenoyl-CoA + Glycerol 3-phosphate => Coenzyme A + LysoPA(18:1(11Z)/0:0); catalyst: Glycerol-3-phosphate acyltransferase (GNPAT), glycerol-3-phosphate acyltransferase
3. LysoPA(18:1(11Z)/0:0) + Tetradecanoyl-CoA  => Coenzyme A + PA(18:1(11Z)/14:0); catalyst: 1-Acyl-sn-glycerol-3-phosphate acyltransferase
4. PA(18:1(11Z)/14:0) + Water => DG(18:1(11Z)/14:0/0:0) + Phosphate; catalyst: Phosphatidate phosphatase
5. DG(18:1(11Z)/14:0/0:0) + α-Linolenoyl-CoA => TG(18:1(11Z)/14:0/18:3(9Z,12Z,15Z)) + Coenzyme A; catalyst: Diacylglycerol O-acyltransferase

Proteins
Glycerol-3-phosphate dehydrogenase [NAD(+)], cytoplasmic (GPD1, Q5EA88)

Metabolites
cis-Vaccenoyl-CoA; Coenzyme A; DG(18:1(11Z)/14:0/0:0); Dihydroxyacetone phosphate; Glycerol 3-phosphate; Hydrogen Ion; LysoPA(18:1(11Z)/0:0); NAD; NADH; PA(18:1(11Z)/14:0); Phosphate; Tetradecanoyl-CoA ; TG(18:1(11Z)/14:0/18:3(9Z,12Z,15Z)); Water; α-Linolenoyl-CoA

Summary
A triglyceride (TG, triacylglycerol, TAG, or triacylglyceride) is an ester derived from glycerol and three fatty acids. Triglycerides are the main constituents of body fat in humans and other animals, as well as vegetable fat. They are also present in the blood to enable the bidirectional transference of adipose fat and blood glucose from the liver, and are a major component of human skin oils. (Wikipedia) De novo biosynthesis of triglycerides is also known as the phosphatidic acid pathway, and it is mainly associated with the liver and adipose tissue. All membrane-localized enzymes are coloured dark green in the image. First, dihydroxyacetone phosphate (or glycerone phosphate) from glycolysis is used by the cytosolic enzyme glycerol-3-phosphate dehydrogenase [NAD(+)] to synthesize sn-glycerol 3-phosphate. Second, the mitochondrial outer membrane enzyme glycerol-3-phosphate acyltransferase esterifies an acyl-group to the sn-1 position of sn-glycerol 3-phosphate to form 1-acyl-sn-glycerol 3-phosphate (lysophosphatidic acid or LPA). The next three steps are localized to the endoplasmic reticulum membrane. The enzyme 1-acyl-sn-glycerol-3-phosphate acyltransferase converts LPA into phosphatidic acid (1,2-diacyl-sn-glycerol 3-phosphate) by esterifying an acyl-group to the sn-2 position of the glycerol backbone. Next, magnesium-dependent phosphatidate phosphatase catalyzes the conversion of phosphatidic acid into diacylglycerol. Last, the enzyme diacylglycerol O-acyltransferase synthesizes triacylglycerol from diacylglycerol and a fatty acyl-CoA.

References
PMID 16305752, PMID 16276094, PMID 11860120, PMID 19393038, PMID 11827942, PMID 12077321